Cardiolipin Biosynthesis CL(18:1(9Z)/20:4(5Z,8Z,11Z,14Z)/22:5(4Z,7Z,10Z,13Z,16Z)/20:4(5Z,8Z,11Z,14Z)) (SMP0071046, PW072062)

Organism: Mus musculus
Category: Metabolic

Description
Cardiolipin (CL) is an important component of the inner mitochondrial membrane where it constitutes about 20% of the total lipid composition. It is essential for the optimal function of numerous enzymes that are involved in mitochondrial energy metabolism (Wikipedia). Cardiolipin biosynthesis occurs mainly in the mitochondria, but there also exists an alternative synthesis route for CDP-diacylglycerol that takes place in the endoplasmic reticulum. This second route may supplement this pathway. All membrane-localized enzymes are coloured dark green in the image. First, dihydroxyacetone phosphate (or glycerone phosphate) from glycolysis is used by the cytosolic enzyme glycerol-3-phosphate dehydrogenase [NAD(+)] to synthesize sn-glycerol 3-phosphate. Second, the mitochondrial outer membrane enzyme glycerol-3-phosphate acyltransferase esterifies an acyl-group to the sn-1 position of sn-glycerol 3-phosphate to form 1-acyl-sn-glycerol 3-phosphate (lysophosphatidic acid or LPA). Third, the enzyme 1-acyl-sn-glycerol-3-phosphate acyltransferase converts LPA into phosphatidic acid (PA or 1,2-diacyl-sn-glycerol 3-phosphate) by esterifying an acyl-group to the sn-2 position of the glycerol backbone. PA is then transferred to the inner mitochondrial membrane to continue cardiolipin synthesis. Fourth, magnesium-dependent phosphatidate cytidylyltransferase catalyzes the conversion of PA into CDP-diacylglycerol. Fifth, CDP-diacylglycerol--glycerol-3-phosphate 3-phosphatidyltransferase synthesizes phosphatidylglycerophosphate (PGP). Sixth, phosphatidylglycerophosphatase and protein-tyrosine phosphatase dephosphorylates PGP to form phosphatidylglycerol (PG). Last, cardiolipin synthase catalyzes the synthesis of cardiolipin by transferring a phosphatidyl group from a second CDP-diacylglycerol to PG. It requires a divalent metal cation cofactor.

Proteins
Glycerol-3-phosphate acyltransferase 1, mitochondrial (Gpam, Q61586); Phosphatidylglycerophosphatase and protein-tyrosine phosphatase 1 (Ptpmt1, Q66GT5); CDP-diacylglycerol--glycerol-3-phosphate 3-phosphatidyltransferase, mitochondrial (Pgs1, Q8BHF7); Phosphatidate cytidylyltransferase 2 (Cds2, Q99L43); 1-acyl-sn-glycerol-3-phosphate acyltransferase epsilon (Agpat5, Q9D1E8); Cardiolipin synthase (CMP-forming) (Crls1, Q80ZM8); Glycerol-3-phosphate dehydrogenase [NAD(+)], cytoplasmic (Gpd1, P13707)

Metabolites
Arachidonyl-CoA; CDP-DG(18:1(9Z)/20:4(5Z,8Z,11Z,14Z)); CDP-DG(22:5(4Z,7Z,10Z,13Z,16Z)/20:4(5Z,8Z,11Z,14Z)); CL(18:1(9Z)/20:4(5Z,8Z,11Z,14Z)/22:5(4Z,7Z,10Z,13Z,16Z)/20:4(5Z,8Z,11Z,14Z)); Coenzyme A; Cytidine monophosphate; Cytidine triphosphate; Dihydroxyacetone phosphate; Glycerol 3-phosphate; Hydrogen Ion; LPA(18:1(9Z)/0:0); NAD; NADH; Oleoyl-CoA; PA(18:1(9Z)/20:4(5Z,8Z,11Z,14Z)); PG(18:1(9Z)/20:4(5Z,8Z,11Z,14Z)); PGP(18:1(9Z)/20:4(5Z,8Z,11Z,14Z)); Phosphate; Pyrophosphate; Water

Reactions
1. NADH + Dihydroxyacetone phosphate + Hydrogen Ion => NAD + Glycerol 3-phosphate; enzyme: Glycerol-3-phosphate dehydrogenase [NAD(+)], cytoplasmic (Gpd1)
2. Oleoyl-CoA + Glycerol 3-phosphate => Coenzyme A + LPA(18:1(9Z)/0:0); enzyme: Glycerol-3-phosphate acyltransferase 1, mitochondrial (Gpam)
3. LPA(18:1(9Z)/0:0) + Arachidonyl-CoA => PA(18:1(9Z)/20:4(5Z,8Z,11Z,14Z)) + Coenzyme A; enzyme: 1-acyl-sn-glycerol-3-phosphate acyltransferase epsilon (Agpat5)
4. Transport: PA(18:1(9Z)/20:4(5Z,8Z,11Z,14Z)) [Mitochondrial Outer Membrane] => PA(18:1(9Z)/20:4(5Z,8Z,11Z,14Z)) [Mitochondrial Inner Membrane]
5. PA(18:1(9Z)/20:4(5Z,8Z,11Z,14Z)) + Cytidine triphosphate => CDP-DG(18:1(9Z)/20:4(5Z,8Z,11Z,14Z)) + Pyrophosphate; enzyme: Phosphatidate cytidylyltransferase 2 (Cds2); EC 2.7.7.41
6. CDP-DG(18:1(9Z)/20:4(5Z,8Z,11Z,14Z)) + Glycerol 3-phosphate => Cytidine monophosphate + PGP(18:1(9Z)/20:4(5Z,8Z,11Z,14Z)); enzyme: CDP-diacylglycerol--glycerol-3-phosphate 3-phosphatidyltransferase, mitochondrial (Pgs1); EC 2.7.8.5
7. Water + PGP(18:1(9Z)/20:4(5Z,8Z,11Z,14Z)) => Phosphate + PG(18:1(9Z)/20:4(5Z,8Z,11Z,14Z)); enzyme: Phosphatidylglycerophosphatase and protein-tyrosine phosphatase 1 (Ptpmt1)
8. CDP-DG(22:5(4Z,7Z,10Z,13Z,16Z)/20:4(5Z,8Z,11Z,14Z)) + PG(18:1(9Z)/20:4(5Z,8Z,11Z,14Z)) => Cytidine monophosphate + CL(18:1(9Z)/20:4(5Z,8Z,11Z,14Z)/22:5(4Z,7Z,10Z,13Z,16Z)/20:4(5Z,8Z,11Z,14Z)); enzyme: Cardiolipin synthase (CMP-forming) (Crls1)

Linked pathways
Glycolysis via Dihydroxyacetone phosphate